One subsystem of Model Exported from COBRA Toolbox (emilpaulitz/PCM), a genome-scale metabolic model of an organism or community that the file does not name: 10 reactions and 13 genes.

reaction | equation | compartment | EC | gene rule | PMID
ITP:D-tagatose 6-phosphate 1-phosphotransferase | ITP + D-Tagatose 6-phosphate => IDP + D-Tagatose 1,6-bisphosphate | chloroplast | 2.7.1.11 | EPI10_011133 or EPI10_012815 or lcl_SMMG02000010.1_prot_KAA3458170.1_1431 or lcl_SMMG02000011.1_prot_KAA3457363.1_273 | -
sucrose glucohydrolase | H2O, water + Sucrose => Glucose + D-Fructose | chloroplast | 3.2.1.10, 3.2.1.20, 3.2.1.26, 3.2.1.48 | EPI10_021595 | -
1-alpha-D-galactosyl-myo-inositol:raffinose galactosyltransferase | Raffinose + alpha-D-Galactosyl-(1->3)-1D-myo-inositol => myo-Inositol + Stachyose | chloroplast | 2.4.1.67 | unknown gene | -
alpha-D-Glucose 1-phosphate 1,6-phosphomutase | 2 H+, proton + Glucose 1-phosphate <=> alpha-D-Glucose 6-phosphate | chloroplast | 5.4.2.2 | EPI10_026529 or lcl_SMMG02000009.1_prot_KAA3459805.1_164 | -
ATP:D-tagatose-6-phosphate 1-phosphotransferase | Adenosine 5-triphosphate + H+, proton + D-Tagatose 6-phosphate => Adenosine 5-diphosphate + D-Tagatose 1,6-bisphosphate | chloroplast | 2.7.1.11 | EPI10_011133 or EPI10_012815 or lcl_SMMG02000010.1_prot_KAA3458170.1_1431 or lcl_SMMG02000011.1_prot_KAA3457363.1_273 | -
ATP:alpha-D-galactose 1-phosphotransferase | Adenosine 5-triphosphate + H+, proton + alpha-D-Galactose <=> Adenosine 5-diphosphate + alpha-D-Galactose 1-phosphate | chloroplast | 2.7.1.6 | Potri.008G102800 or Potri.010G148100 | -
UDP-glucose:alpha-D-galactose-1-phosphate uridylyltransferase | UDP-Glucose + alpha-D-Galactose 1-phosphate <=> UDP-alpha-D-galactose + 2 H+, proton + Glucose 1-phosphate | chloroplast | 2.7.7.12 | - | -
UTP:alpha-D-galactose-1-phosphate uridylyltransferase | Uridine triphosphate + alpha-D-Galactose 1-phosphate <=> Diphosphate, Pyrophosphate + UDP-alpha-D-galactose + H+, proton | chloroplast | 2.7.7.10, 2.7.7.64 | Potri.002G077400 or Potri.005G183200 or Potri.019G034400 or Potri.006G233200 | -
CTP:D-tagatose 6-phosphate 1-phosphotransferase | Cytidine triphosphate + H+, proton + D-Tagatose 6-phosphate => CDP + D-Tagatose 1,6-bisphosphate | chloroplast | 2.7.1.11 | EPI10_011133 or EPI10_012815 or lcl_SMMG02000010.1_prot_KAA3458170.1_1431 or lcl_SMMG02000011.1_prot_KAA3457363.1_273 | -
UTP:D-tagatose 6-phosphate 1-phosphotransferase | Uridine triphosphate + H+, proton + D-Tagatose 6-phosphate => Uridine diphosphate + D-Tagatose 1,6-bisphosphate | chloroplast | 2.7.1.11 | EPI10_011133 or EPI10_012815 or lcl_SMMG02000010.1_prot_KAA3458170.1_1431 or lcl_SMMG02000011.1_prot_KAA3457363.1_273 | -

Genes: EPI10_026529, lcl_SMMG02000009.1_prot_KAA3459805.1_164, EPI10_011133, EPI10_012815, lcl_SMMG02000010.1_prot_KAA3458170.1_1431, lcl_SMMG02000011.1_prot_KAA3457363.1_273, EPI10_021595, Potri.008G102800, Potri.010G148100, Potri.002G077400, Potri.005G183200, Potri.019G034400, Potri.006G233200

Subsystem: Galactose metabolism